Amino sugar and nucleotide sugar metabolism - Secondary endosymbiont of Heteropsylla cubana
KEGG pathway sehc00520
Organism: Secondary endosymbiont of Heteropsylla cubana (Prokaryotes > Bacteria > Enterobacteria > unclassified aphid symbionts)
Derived from the reference map by orthology, which does not show that the pathway is active here.
Class: Metabolism > Glycan biosynthesis and metabolism

UDP-MurNAc biosynthesis, Fru-6P => UDP-MurNAc (module M00995, complete in this genome):
1) D-Fructose 6-phosphate => D-Glucosamine 6-phosphate. L-Glutamine + D-Fructose 6-phosphate <=> L-Glutamate + D-Glucosamine 6-phosphate (R00768, EC 2.6.1.16). Catalysed by glutamine---fructose-6-phosphate transaminase (isomerizing): A35E_00014.
2) D-Glucosamine 6-phosphate <=> alpha-D-Glucosamine 1-phosphate. alpha-D-Glucosamine 1-phosphate <=> D-Glucosamine 6-phosphate (R02060, EC 5.4.2.10). Catalysed by phosphoglucosamine mutase: A35E_00590.
3) alpha-D-Glucosamine 1-phosphate => N-Acetyl-alpha-D-glucosamine 1-phosphate. Acetyl-CoA + alpha-D-Glucosamine 1-phosphate <=> CoA + N-Acetyl-alpha-D-glucosamine 1-phosphate (R05332, EC 2.3.1.157). Catalysed by bifunctional UDP-N-acetylglucosamine pyrophosphorylase / glucosamine-1-phosphate N-acetyltransferase: A35E_00013.
4) N-Acetyl-alpha-D-glucosamine 1-phosphate => UDP-N-acetyl-alpha-D-glucosamine. UTP + N-Acetyl-alpha-D-glucosamine 1-phosphate <=> Diphosphate + UDP-N-acetyl-alpha-D-glucosamine (R00416, EC 2.7.7.23). Catalysed by bifunctional UDP-N-acetylglucosamine pyrophosphorylase / glucosamine-1-phosphate N-acetyltransferase: A35E_00013.
5) UDP-N-acetyl-alpha-D-glucosamine => UDP-N-acetyl-3-(1-carboxyvinyl)-D-glucosamine. Phosphoenolpyruvate + UDP-N-acetyl-alpha-D-glucosamine <=> UDP-N-acetyl-3-(1-carboxyvinyl)-D-glucosamine + Orthophosphate (R00660, EC 2.5.1.7). Catalysed by UDP-N-acetylglucosamine 1-carboxyvinyltransferase: A35E_00357.
6) UDP-N-acetyl-3-(1-carboxyvinyl)-D-glucosamine => UDP-N-acetylmuramate. UDP-N-acetylmuramate + NAD+ <=> UDP-N-acetyl-3-(1-carboxyvinyl)-D-glucosamine + NADH + H+ (R03191, EC 1.3.1.98). Catalysed by UDP-N-acetylmuramate dehydrogenase: A35E_00122. Alternatively: UDP-N-acetylmuramate + NADP+ <=> UDP-N-acetyl-3-(1-carboxyvinyl)-D-glucosamine + NADPH + H+ (R03192, EC 1.3.1.98). Catalysed by UDP-N-acetylmuramate dehydrogenase: A35E_00122.

UDP-GlcA/GalA biosynthesis, UDP-Glc => UDP-GlcA => UDP-GalA (module M00999, complete in this genome):
1) UDP-glucose => UDP-glucuronate. UDP-glucose + H2O + 2 NAD+ <=> UDP-glucuronate + 2 NADH + 2 H+ (R00286, EC 1.1.1.22). Catalysed by UDPglucose 6-dehydrogenase: A35E_00432.
2) UDP-glucuronate <=> UDP-D-galacturonate (R01385, EC 5.1.3.6). Catalysed by UDP-glucuronate 4-epimerase: A35E_00433.

UDP-Glc biosynthesis, Glc => UDP-Glc (module M00549, partly present):
1) alpha-D-Glucose => alpha-D-Glucose 6-phosphate. Reaction R01786 or R02189. No gene is listed for this step.
2) alpha-D-Glucose 6-phosphate <=> D-Glucose 1-phosphate. D-Glucose 1-phosphate <=> alpha-D-Glucose 6-phosphate (R00959, EC 5.4.2.2). Catalysed by phosphoglucomutase: A35E_00450.
3) D-Glucose 1-phosphate <=> UDP-glucose. UTP + D-Glucose 1-phosphate <=> Diphosphate + UDP-glucose (R00289, EC 2.7.7.9). Catalysed by UTP--glucose-1-phosphate uridylyltransferase: A35E_00542.

Further reactions:
alpha-D-Glucose 6-phosphate <=> beta-D-Fructose 6-phosphate (R02740, EC 5.3.1.9). Catalysed by glucose-6-phosphate isomerase: A35E_00178.
alpha-D-Glucose 6-phosphate <=> D-Fructose 6-phosphate (R13199, EC 5.3.1.9). Catalysed by glucose-6-phosphate isomerase: A35E_00178.
D-Mannose => D-Mannose 6-phosphate. Protein N(pi)-phospho-L-histidine + D-Mannose <=> Protein histidine + D-Mannose 6-phosphate (R02630, EC 2.7.1.191). Catalysed by mannose PTS system EIIAB component: A35E_00517; mannose PTS system EIIC component: A35E_00518; mannose PTS system EIID component: A35E_00519.

Other genes on the map:
A35E_00191: methionyl-tRNA formyltransferase [K10011; EC 2.1.2.13, 1.1.1.305]
A35E_00192: glycosyl transferase [K10012; EC 2.4.2.53]
A35E_00190: putative xylanase/chitin deacetylase [K13014; EC 3.5.1.-]

Modules complete in this genome:
UDP-GlcNAc biosynthesis, prokaryotes, Fru-6P => UDP-GlcNAc (M00909)
UDP-MurNAc biosynthesis, Fru-6P => UDP-MurNAc (M00995)
UDP-GlcA/GalA biosynthesis, UDP-Glc => UDP-GlcA => UDP-GalA (M00999)
